Histidine metabolism in Lactobacillus iners
Subsystem of Lactobacillus iners LactinV 11V1-d (Tjmoutinho/Lactobacillus), a genome-scale metabolic model of Lactobacillus iners. It holds 3 reactions and 3 genes.
The model file names no subsystems; reactions are grouped by the subsystem or pathway that their identifiers have in BiGG, VMH, KEGG or MetaCyc, so a group may be only a fragment of its pathway.

1. rxn02942, EC 3.5.2.-
   N-Formimino-L-aspartate ⇌ H2O + Imidazolone acetate  (cytosol)
   Genes: 879300_._3_._peg_._1094

2. N-Formyl-L-aspartate amidohydrolase, EC 3.5.1.15, 3.5.1.8
   H2O + N-Formyl-L-aspartate ⇌ L-Aspartate + Formate  (cytosol)
   Genes: 879300_._3_._peg_._336

3. 5-Formiminotetrahydrofolate:L-glutamate N-formiminotransferase, EC 2.1.2.5
   L-Glutamate + 5-Formiminotetrahydrofolate ⇌ Tetrahydrofolate + N-Formimino-L-glutamate  (cytosol)
   Genes: 879300_._3_._peg_._181